One subsystem of Path2Models BMID000000141812, a genome-scale metabolic model of Arthromitus sp. (strain SFB-mouse-Japan): 6 reactions and 1 gene.
The model assigns no subsystems; reactions are grouped by the KEGG pathway of their KEGG reaction, so a group may be only a fragment of its pathway. Arrows are two-way because the pipeline did not curate directions.

- H(+) + NADH(2-) + folate <-> dihydrofolate(2-) + NAD(+) in the intracellular. dihydrofolate:NAD+ oxidoreductase (EC 1.5.1.3), encoded by SFBM_0452.
- H(+) + NADH(2-) + dihydrofolate(2-) <-> (6S)-5,6,7,8-tetrahydrofolate + NAD(+) in the intracellular. 5,6,7,8-tetrahydrofolate:NAD+ oxidoreductase (EC 1.5.1.3), encoded by SFBM_0452.
- 2 H(+) + 2 NADH(2-) + folate <-> (6S)-5,6,7,8-tetrahydrofolate + 2 NAD(+) in the intracellular. 5,6,7,8-tetrahydrofolate:NAD+ oxidoreductase (EC 1.5.1.3), encoded by SFBM_0452.
- H(+) + dihydrofolate(2-) + NADPH <-> NADP(+) + (6S)-5,6,7,8-tetrahydrofolate in the intracellular. 5,6,7,8-tetrahydrofolate:NADP+ oxidoreductase (EC 1.5.1.3), encoded by SFBM_0452.
- H(+) + NADPH + folate <-> dihydrofolate(2-) + NADP(+) in the intracellular. dihydrofolate:NADP+ oxidoreductase (EC 1.5.1.3), encoded by SFBM_0452.
- 2 H(+) + 2 NADPH + folate <-> 2 NADP(+) + (6S)-5,6,7,8-tetrahydrofolate in the intracellular. 5,6,7,8-tetrahydrofolate:NADP+ oxidoreductase (EC 1.5.1.3), encoded by SFBM_0452.

Subsystem: Folate biosynthesis